Veillonella_dispar (ChildrenGutMicrobialGEMs): Pyrimidine metabolism
Organism: Veillonella dispar
39 reactions.

1. ATP:nucleoside-diphosphate phosphatransferase (rxn00117), EC 2.7.4.6
   ATP + UDP <-> ADP + UTP  (cytosol)
   KEGG R00156

2. UTP:ammonia ligase(ADP-forming) (rxn00410), EC 6.3.4.2
   ATP + NH3 + UTP <-> 2 H+ + ADP + Phosphate + CTP  (cytosol)
   KEGG R00571

3. ATP:nucleoside-diphosphate phosphatransferase (rxn00409), EC 2.7.4.6
   ATP + CDP <-> ADP + CTP  (cytosol)
   KEGG R00570

4. Ribonucleotide reductase: CTP (rxn05235), EC 1.17.4.2
   trdrd + CTP -> trdox + H2O + dCTP  (cytosol)
   KEGG R02022

5. ATP:nucleoside-diphosphate phosphatransferase (rxn01673), EC 2.7.4.6
   ATP + dCDP <-> ADP + dCTP  (cytosol)
   KEGG R02326

6. TRDR (rxn05289), EC 1.6.4.5
   H+ + trdox + NADPH <-> trdrd + NADP  (cytosol)
   KEGG R02016

7. Ribonucleotide reductase: UTP (rxn05236), EC 1.17.4.2
   trdrd + UTP -> trdox + H2O + dUTP  (cytosol)
   KEGG R02023

8. ATP:nucleoside-diphosphate phosphatransferase (rxn01678), EC 2.7.4.6
   ATP + dUDP <-> ADP + dUTP  (cytosol)
   KEGG R02331

9. dUTP nucleotidohydrolase (rxn01519), EC 3.6.1.19
   H2O + dUTP -> PPi + dUMP  (cytosol)
   KEGG R02100

10. ATP:deoxyuridine 5'-phosphotransferase (rxn01518), EC 2.7.1.21
   ATP + Deoxyuridine <-> ADP + dUMP  (cytosol)
   KEGG R02099

11. 5,10-Methylenetetrahydrofolate:dUMP C-methyltransferase (rxn01520), EC 2.1.1.45
   dUMP + 5-10-Methylenetetrahydrofolate -> dTMP + Dihydrofolate  (cytosol)
   KEGG R02101

12. ATP:thymidine 5'-phosphotransferase (rxn01143), EC 2.7.1.21
   ATP + Thymidine <-> ADP + dTMP  (cytosol)
   KEGG R01567

13. ATP:dTMP phosphotransferase (rxn01513), EC 2.7.4.12
   ATP + dTMP <-> ADP + dTDP  (cytosol)
   KEGG R02094

14. ATP:nucleoside-diphosphate phosphatransferase (rxn01512), EC 2.7.4.6
   ATP + dTDP <-> ADP + TTP  (cytosol)
   KEGG R02093

15. 5'-nucleotidase (dUMP) (rxn01521), EC 3.1.3.5
   H2O + dUMP -> H+ + Phosphate + Deoxyuridine  (cytosol)
   KEGG R02102

16. deoxyuridine:orthophosphate 2-deoxy-D-ribosyltransferase (rxn01799), EC 2.4.2.1
   H+ + Phosphate + Deoxyuridine <-> deoxyribose-1-phosphate + Uracil  (cytosol)
   KEGG R02484

17. UMP:pyrophosphate phosphoribosyltransferase (rxn00711), EC 2.4.2.9
   PRPP + Uracil -> PPi + UMP  (cytosol)
   KEGG R00966

18. ATP:nucleoside-phosphate phosphotransferase (rxn00119), EC 2.7.4.-
   ATP + UMP <-> ADP + UDP  (cytosol)
   KEGG R00158

19. Uracil hydro-lyase (adding D-ribose 5-phosphate) (rxn00776), EC 4.2.1.70
   ribose-5-phosphate + Uracil -> H2O + Pseudouridine 5'-phosphate  (cytosol)
   KEGG R01055

20. Uridine:orthophosphate ribosyltransferase (rxn01366), EC 2.4.2.2
   H+ + Phosphate + Uridine <-> Ribose 1-phosphate + Uracil  (cytosol)
   KEGG R01876

21. Cytidine:orthophosphate alpha-D-ribosyltransferase (rxn01648), EC 2.4.2.2
   H+ + Phosphate + Cytidine <-> Ribose 1-phosphate + Cytosine  (cytosol)
   KEGG R02296

22. ATP:dTMP phosphotransferase (rxn01517), EC 2.7.4.4
   ATP + dUMP <-> ADP + dUDP  (cytosol)
   KEGG R02098

23. 2'-Deoxycytidine diphosphate:oxidized-thioredoxin 2'-oxidoreductase (rxn06076), EC 1.17.4.1
   trdrd + CDP -> trdox + H2O + dCDP  (cytosol)
   KEGG R02024

24. ATP:CMP phosphotransferase (rxn01219), EC 2.7.4.14
   ATP + dCMP <-> ADP + dCDP  (cytosol)
   KEGG R01665

25. 2'-Deoxyuridine 5'-diphosphate:oxidized-thioredoxin (rxn06075), EC 1.17.4.1
   trdrd + UDP -> trdox + H2O + dUDP  (cytosol)
   KEGG R02018

26. UTP:ammonia ligase(ADP-forming) (rxn00412), EC 6.3.4.2
   ATP + H2O + L-Glutamine + UTP -> 2 H+ + ADP + Phosphate + L-Glutamate + CTP  (cytosol)
   KEGG R00573

27. 5,6-Dihydrouracil amidohydrolase (rxn01626), EC 3.5.2.2
   H2O + Hydrouracil -> H+ + 3-Ureidopropanoate  (cytosol)
   KEGG R02269

28. Cytidine aminohydrolase (rxn01368), EC 3.5.4.5
   H+ + H2O + Cytidine -> NH3 + Uridine  (cytosol)
   KEGG R01878

29. (S)-Dihydroorotate:oxygen oxidoreductase (rxn01360), EC 1.3.3.1
   O2 + S-Dihydroorotate -> H2O2 + Orotate  (cytosol)
   KEGG R01867

30. Orotidine-5'-phosphate:pyrophosphate phosphoribosyltransferase (rxn01362), EC 2.4.2.10
   PRPP + Orotate -> PPi + Orotidylic acid  (cytosol)
   KEGG R01870

31. Orotidine-5'-phosphate carboxy-lyase (rxn00710), EC 4.1.1.23
   H+ + Orotidylic acid -> CO2 + UMP  (cytosol)
   KEGG R00965

32. ATP:CMP phosphotransferase (rxn00364), EC 2.7.4.14
   ATP + CMP <-> ADP + CDP  (cytosol)
   KEGG R00512

33. (S)-Dihydroorotate amidohydrolase (rxn01465), EC 3.5.2.3
   H2O + S-Dihydroorotate <-> H+ + N-Carbamoyl-L-aspartate  (cytosol)
   KEGG R01993

34. Deoxycytidine aminohydrolase (rxn01800), EC 3.5.4.14
   H+ + H2O + Deoxycytidine -> NH3 + Deoxyuridine  (cytosol)
   KEGG R02485

35. Carbon-dioxide:L-glutamine amido-ligase (ADP-forming, (rxn00414), EC 6.3.5.5
   2 ATP + H2O + H2CO3 + L-Glutamine -> H+ + 2 ADP + Phosphate + L-Glutamate + Carbamoylphosphate  (cytosol)
   KEGG R00575

36. Carbamoyl-phosphate:L-aspartate carbamoyltransferase (rxn01018), EC 2.1.3.2
   L-Aspartate + Carbamoylphosphate -> 2 H+ + Phosphate + N-Carbamoyl-L-aspartate  (cytosol)
   KEGG R01397

37. 5,6-Dihydrothymine amidohydrolase (rxn02190), EC 3.5.2.2
   H2O + Dihydrothymine -> H+ + 3-Ureidoisobutyrate  (cytosol)
   KEGG R03055

38. dCMP aminohydrolase (rxn01217), EC 3.5.4.12
   H+ + H2O + dCMP -> NH3 + dUMP  (cytosol)
   KEGG R01663

39. ITP:cytidine 5'-phosphotransferase (rxn00707), EC 2.7.1.48
   Cytidine + ITP <-> CMP + IDP  (cytosol)
   KEGG R00962